One subsystem of Saccharomyces cerevisiae-O-971.6734299392424 (SandraCastilloPriego/CarveFungi), a genome-scale metabolic model of Saccharomyces cerevisiae: 4 reactions and 5 genes.
The model file names no subsystems; reactions are grouped by the subsystem or pathway that their identifiers have in BiGG, VMH, KEGG or MetaCyc, so a group may be only a fragment of its pathway.

- (4-hydroxyphenyl)acetaldehyde + H2O + NADP(3-) -> (4-hydroxyphenyl)acetate + 2 H+ + NADPH(4-) in the cytosol. 4-Hydroxyphenylacetaldehyde:NADP+ oxidoreductase (1.2.1.5), encoded by NP_013892.1 or NP_015264.1 or NP_013893.1.
- (4-hydroxyphenyl)acetaldehyde + H2O + NADP(3-) -> (4-hydroxyphenyl)acetate + 2 H+ + NADPH(4-) in the mitochondrion. 4-Hydroxyphenylacetaldehyde:NADP+ oxidoreductase (1.2.1.5), encoded by NP_015019.1 or NP_010996.2.
- (4-hydroxyphenyl)acetaldehyde + H2O + NAD(1-) -> (4-hydroxyphenyl)acetate + 2 H+ + NADH(2-) in the cytosol. 4-Hydroxyphenylacetaldehyde:NAD+ oxidoreductase (1.2.1.5|1.2.1.29|1.2.1.53), encoded by NP_013892.1 or NP_015264.1 or NP_013893.1.
- (4-hydroxyphenyl)acetaldehyde + H2O + NAD(1-) -> (4-hydroxyphenyl)acetate + 2 H+ + NADH(2-) in the mitochondrion. 4-Hydroxyphenylacetaldehyde:NAD+ oxidoreductase (1.2.1.5|1.2.1.29|1.2.1.53), encoded by NP_015019.1 or NP_010996.2.

Genes: NP_013892.1, NP_015264.1, NP_013893.1, NP_015019.1, NP_010996.2

Subsystem: Tyrosine metabolism